One subsystem of PJ (cumbof/muODE), a genome-scale metabolic model of an organism or community that the file does not name: 3 reactions and 3 genes.

- H+ + L-Arginine -> CO2 + Agmatine in the cytosol. L-arginine carboxy-lyase (agmatine-forming) (EC 4.1.1.19), encoded by CP102285_1_2106.
- H2O + Agmatine -> NH3 + N-Carbamoylputrescine in the cytosol. Agmatine iminohydrolase (EC 3.5.3.12), encoded by CP102285_1_1595.
- H2O + 2 H+ + N-Carbamoylputrescine -> CO2 + NH3 + Putrescine in the cytosol. N-Carbamoylputrescine amidohydrolase (EC 3.5.1.53), encoded by CP102285_1_1594 or CP102285_1_1595.

Subsystem: putrescine biosynthesis II